pentose phosphate pathway (oxidative branch) I in an organism or community that the file does not name
Subsystem of Mergem of  translated to metanetx (mergem v1.1.0) (natJimenez/eukaryo_methods), a genome-scale metabolic model of an organism or community that the file does not name. It holds 3 reactions and 4 genes.

reaction | equation | compartment | EC | gene rule | PMID
glucose-6-phosphate dehydrogenase | D-glucopyranose 6-phosphate + NADP+ => 6-phospho D-glucono-1,5-lactone + NADPH + H+ | cytosol | - | gp_EGV__NINE____SIX____SIX____ZERO____SEVEN______FOUR____SIX______ONE__ or gp_EGW__ONE____ONE____THREE____EIGHT____ZERO______FOUR____SIX______ONE__ | -
6-phosphogluconolactonase | 6-phospho D-glucono-1,5-lactone + H2O => D-gluconate 6-phosphate + H+ | cytosol | - | gp_EGV__NINE____SEVEN____FOUR____SEVEN____FIVE______FOUR____SIX______ONE__ or gp_EGV__NINE____SIX____SIX____ZERO____SEVEN______FOUR____SIX______ONE__ | -
6-phosphogluconate dehydrogenase, decarboxylating | D-gluconate 6-phosphate + NADP+ => D-ribulose 5-phosphate + CO2 + NADPH | cytosol | - | gp_EGW__ZERO____EIGHT____FOUR____ZERO____ONE______FOUR____SIX______ONE__ | -